# Cardiolipin Biosynthesis CL(i-12:0/a-13:0/i-17:0/a-25:0) (SMP0049647, PW050555)

Organism: Homo sapiens
Category: Disease

## Reactions
1. NADH + Dihydroxyacetone phosphate + Hydrogen Ion => NAD + Glycerol 3-phosphate; catalyst: Glycerol-3-phosphate dehydrogenase [NAD(+)], cytoplasmic (GPD1)
2. Isododecanoyl-CoA + Glycerol 3-phosphate => Coenzyme A + LPA(i-12:0/0:0); catalyst: Glycerol-3-phosphate acyltransferase 1, mitochondrial (GPAM)
3. LPA(i-12:0/0:0) + Anteisotridecanoyl-CoA => Coenzyme A + PA(i-12:0/a-13:0); catalyst: 1-acyl-sn-glycerol-3-phosphate acyltransferase epsilon (AGPAT5)
4. Cytidine triphosphate + PA(i-12:0/a-13:0) => CDP-DG(i-12:0/a-13:0) + Pyrophosphate; catalyst: Phosphatidate cytidylyltransferase 2 (CDS2); EC 2.7.7.41
5. CDP-DG(i-12:0/a-13:0) + Glycerol 3-phosphate => Cytidine monophosphate + PGP(i-12:0/a-13:0); catalyst: CDP-diacylglycerol--glycerol-3-phosphate 3-phosphatidyltransferase, mitochondrial (PGS1); EC 2.7.8.5
6. Water + PGP(i-12:0/a-13:0) => PG(i-12:0/a-13:0) + Phosphate; catalyst: Phosphatidylglycerophosphatase and protein-tyrosine phosphatase 1 (PTPMT1)
7. CDP-DG(i-17:0/a-25:0) + PG(i-12:0/a-13:0) => Cytidine monophosphate + CL(i-12:0/a-13:0/i-17:0/a-25:0); catalyst: Cardiolipin synthase (CRLS1)

## Linked pathways
Glycolysis via Dihydroxyacetone phosphate

## Proteins
Phosphatidate cytidylyltransferase 2 (CDS2, O95674); Cardiolipin synthase (CRLS1, Q9UJA2); CDP-diacylglycerol--glycerol-3-phosphate 3-phosphatidyltransferase, mitochondrial (PGS1, Q32NB8); Glycerol-3-phosphate acyltransferase 1, mitochondrial (GPAM, Q9HCL2); Glycerol-3-phosphate dehydrogenase [NAD(+)], cytoplasmic (GPD1, P21695); Phosphatidylglycerophosphatase and protein-tyrosine phosphatase 1 (PTPMT1, Q8WUK0); 1-acyl-sn-glycerol-3-phosphate acyltransferase epsilon (AGPAT5, Q9NUQ2)

## Metabolites
Anteisotridecanoyl-CoA; CDP-DG(i-12:0/a-13:0); CDP-DG(i-17:0/a-25:0); CL(i-12:0/a-13:0/i-17:0/a-25:0); Coenzyme A; Cytidine monophosphate; Cytidine triphosphate; Dihydroxyacetone phosphate; Glycerol 3-phosphate; Hydrogen Ion; Isododecanoyl-CoA; LPA(i-12:0/0:0); NAD; NADH; PA(i-12:0/a-13:0); PG(i-12:0/a-13:0); PGP(i-12:0/a-13:0); Phosphate; Pyrophosphate; Water

## Description
Cardiolipin (CL) is an important component of the inner mitochondrial membrane where it constitutes about 20% of the total lipid composition. It is essential for the optimal function of numerous enzymes that are involved in mitochondrial energy metabolism. (Wikipedia) Cardiolipin biosynthesis occurs mainly in the mitochondria, but there also exists an alternative synthesis route for CDP-diacylglycerol that takes place in the endoplasmic reticulum. This second route may supplement this pathway. All membrane-localized enzymes are coloured dark green in the image. First, dihydroxyacetone phosphate (or glycerone phosphate) from glycolysis is used by the cytosolic enzyme glycerol-3-phosphate dehydrogenase [NAD(+)] to synthesize sn-glycerol 3-phosphate. Second, the mitochondrial outer membrane enzyme glycerol-3-phosphate acyltransferase esterifies an acyl-group to the sn-1 position of sn-glycerol 3-phosphate to form 1-acyl-sn-glycerol 3-phosphate (lysophosphatidic acid or LPA). Third, the enzyme 1-acyl-sn-glycerol-3-phosphate acyltransferase converts LPA into phosphatidic acid (PA or 1,2-diacyl-sn-glycerol 3-phosphate) by esterifying an acyl-group to the sn-2 position of the glycerol backbone. PA is then transferred to the inner mitochondrial membrane to continue cardiolipin synthesis. Fourth, magnesium-dependent phosphatidate cytidylyltransferase catalyzes the conversion of PA into CDP-diacylglycerol. Fifth, CDP-diacylglycerol--glycerol-3-phosphate 3-phosphatidyltransferase synthesizes phosphatidylglycerophosphate (PGP). Sixth, phosphatidylglycerophosphatase and protein-tyrosine phosphatase dephosphorylates PGP to form phosphatidylglycerol (PG). Last, cardiolipin synthase catalyzes the synthesis of cardiolipin by transferring a phosphatidyl group from a second CDP-diacylglycerol to PG. It requires a divalent metal cation cofactor. Newly synthesized cardiolipins undergo remodeling, a process carried out by the enzyme tafazzin. A mutated tafazzin gene disrupts this post-synthetic remodeling and causes Barth syndrome (BTHS), an X-linked human disease (PMID: 16973164). BTHS patients seem to lack acyl specificity and consequently, many potential cardiolipin species can exist (PMID: 16226238).

## References
PMID 16678169, PMID 21173190, PMID 22409430, PMID 18238778, PMID 16460752, PMID 24549054, PMID 7772607, PMID 14702039, PMID 17974005